Pathway: Valine, leucine and isoleucine degradation - Yersinia pestis Pestoides F (biovar Antiqua)
KEGG pathway ypp00280
Organism: Yersinia pestis Pestoides F (biovar Antiqua) (Prokaryotes > Bacteria > Enterobacteria > Yersinia)
Genes are placed on KEGG's reference pathway by orthology. The organism may not use every step.
Class: Metabolism > Amino acid metabolism

Reactions
L-Leucine <=> 4-Methyl-2-oxopentanoate. L-Leucine + 2-Oxoglutarate <=> 4-Methyl-2-oxopentanoate + L-Glutamate (R01090, EC 2.6.1.42). Catalysed by branched-chain amino acid aminotransferase: YPDSF_3511.
Enzyme N6-(dihydrolipoyl)lysine => Enzyme N6-(lipoyl)lysine. Enzyme N6-(dihydrolipoyl)lysine + NAD+ <=> Enzyme N6-(lipoyl)lysine + NADH + H+ (R07618, EC 1.8.1.4). Catalysed by dihydrolipoyl dehydrogenase: YPDSF_2938, YPDSF_3529.
2-Methylbut-2-enoyl-CoA => (2S,3S)-3-Hydroxy-2-methylbutanoyl-CoA. (2S,3S)-3-Hydroxy-2-methylbutanoyl-CoA <=> 2-Methylbut-2-enoyl-CoA + H2O (R04204, EC 4.2.1.17). Catalysed by 3-hydroxyacyl-CoA dehydrogenase / enoyl-CoA hydratase / 3-hydroxybutyryl-CoA epimerase: YPDSF_2013; 3-hydroxyacyl-CoA dehydrogenase / enoyl-CoA hydratase / 3-hydroxybutyryl-CoA epimerase / enoyl-CoA isomerase: YPDSF_3386.
(2S,3S)-3-Hydroxy-2-methylbutanoyl-CoA <=> 2-Methylacetoacetyl-CoA. (2S,3S)-3-Hydroxy-2-methylbutanoyl-CoA + NAD+ <=> 2-Methylacetoacetyl-CoA + NADH + H+ (R04203, EC 1.1.1.35). Catalysed by 3-hydroxyacyl-CoA dehydrogenase / enoyl-CoA hydratase / 3-hydroxybutyryl-CoA epimerase: YPDSF_2013; 3-hydroxyacyl-CoA dehydrogenase / enoyl-CoA hydratase / 3-hydroxybutyryl-CoA epimerase / enoyl-CoA isomerase: YPDSF_3386.
2-Methylacetoacetyl-CoA => Propanoyl-CoA + Acetyl-CoA. Propanoyl-CoA + Acetyl-CoA <=> CoA + 2-Methylacetoacetyl-CoA (R00927, EC 2.3.1.16). Catalysed by acetyl-CoA acyltransferase: YPDSF_2014, YPDSF_3387.
Acetyl-CoA <=> Acetoacetyl-CoA. 2 Acetyl-CoA <=> CoA + Acetoacetyl-CoA (R00238, EC 2.3.1.16). Catalysed by acetyl-CoA acyltransferase: YPDSF_2014, YPDSF_3387.
Acetyl-CoA + Acetoacetyl-CoA => (S)-3-Hydroxy-3-methylglutaryl-CoA. (S)-3-Hydroxy-3-methylglutaryl-CoA + CoA <=> Acetyl-CoA + H2O + Acetoacetyl-CoA (R01978, EC 2.3.3.10). Catalysed by hydroxymethylglutaryl-CoA synthase: YPDSF_1517.
2-Methylprop-2-enoyl-CoA => (S)-3-Hydroxyisobutyryl-CoA. 2-Methylprop-2-enoyl-CoA + H2O <=> (S)-3-Hydroxyisobutyryl-CoA (R04224, EC 4.2.1.17). Catalysed by 3-hydroxyacyl-CoA dehydrogenase / enoyl-CoA hydratase / 3-hydroxybutyryl-CoA epimerase: YPDSF_2013; 3-hydroxyacyl-CoA dehydrogenase / enoyl-CoA hydratase / 3-hydroxybutyryl-CoA epimerase / enoyl-CoA isomerase: YPDSF_3386.
3-Methylcrotonyl-CoA <=> 3-Hydroxyisovaleryl-CoA. 3-Hydroxyisovaleryl-CoA <=> 3-Methylcrotonyl-CoA + H2O (R04137, EC 4.2.1.17). Catalysed by 3-hydroxyacyl-CoA dehydrogenase / enoyl-CoA hydratase / 3-hydroxybutyryl-CoA epimerase: YPDSF_2013; 3-hydroxyacyl-CoA dehydrogenase / enoyl-CoA hydratase / 3-hydroxybutyryl-CoA epimerase / enoyl-CoA isomerase: YPDSF_3386.
L-Valine <=> 3-Methyl-2-oxobutanoic acid. L-Valine + 2-Oxoglutarate <=> 3-Methyl-2-oxobutanoic acid + L-Glutamate (R01214, EC 2.6.1.42). Catalysed by branched-chain amino acid aminotransferase: YPDSF_3511.
2-Methyl-3-oxopropanoate => Propanoyl-CoA. 2-Methyl-3-oxopropanoate + CoA + NAD+ <=> Propanoyl-CoA + CO2 + NADH + H+ (R00922, EC 1.2.1.27). Catalysed by malonate-semialdehyde dehydrogenase (acetylating) / methylmalonate-semialdehyde dehydrogenase: YPDSF_2677.
L-Isoleucine <=> (S)-3-Methyl-2-oxopentanoic acid. L-Isoleucine + 2-Oxoglutarate <=> (S)-3-Methyl-2-oxopentanoic acid + L-Glutamate (R02199, EC 2.6.1.42). Catalysed by branched-chain amino acid aminotransferase: YPDSF_3511.
